One subsystem of AGORA2 Escherichia coli O104 H4 str Ec11 4987, a genome-scale metabolic model of Escherichia coli O104 H4 str Ec11 4987, version 2.01: 11 reactions and 10 genes.

reaction | equation | compartment | EC | gene rule | PMID
1-Phosphatidyl-1D-Myo-Inositol-3, 4-Bisphosphate 4-Phosphohydrolase | H2O + 1-phosphatidyl-1D-myo-inositol 3,4-bisphosphate(5-) => 1-phosphatidyl-1D-myo-inositol 3-phosphate(3-) + phosphate | cytosol | 3.1.3.66 | BAE69_RS15745 | -
Inositol-1, 4, 5-Trisphosphate 3-Kinase | ATP + 1D-myo-inositol 1,4,5-trisphosphate(6-) => ADP + H+ + 1D-myo-inositol 1,3,4,5-tetrakisphosphate(8-) | cytosol | - | BAE69_RS21800 or WP_000570540.1 | -
Inositol-1, 3, 4, 5-Trisphosphate 5-Phosphatase | H2O + 1D-myo-inositol 1,3,4,5-tetrakisphosphate(8-) => 1D-myo-inositol 1,3,4-trisphosphate(6-) + phosphate | cytosol | - | WP_000589423.1 | -
Inositol-1, 4, 5-Trisphosphate 5-Phosphatase | H2O + 1D-myo-inositol 1,4,5-trisphosphate(6-) => (1R,2R,3R,4R,5R,6S)-2,3,5,6-tetrahydroxy-4-(phosphonatooxy)cyclohexyl phosphate + phosphate | cytosol | - | WP_000589423.1 | -
Myo-Inositol 1-Phosphatase | H2O + 1D-myo-inositol 1-phosphate(2-) => myo-inositol + phosphate | cytosol | 3.1.3.25 | BAE69_RS05940 | -
Inositol-3, 4-Bisphosphate 4-Phosphatase | H2O + 1D-myo-Inositol 3,4-bisphosphate => 1D-myo-inositol 3-phosphate(2-) + phosphate | cytosol | 3.1.3.66 | BAE69_RS15745 | -
Myo-Inositol 3-Phosphatase | H2O + 1D-myo-inositol 3-phosphate(2-) => myo-inositol + phosphate | cytosol | 3.1.3.25 | BAE69_RS05940 | -
Myo-Inositol 4-Phosphatase | H2O + 1D-myo-inositol 4-phosphate(2-) => myo-inositol + phosphate | cytosol | 3.1.3.25 | BAE69_RS05940 | -
myo-Inositol-hexakisphosphate 6-phosphohydrolase | H2O + myo-inositol hexakisphosphate(12-) <=> myo-inositol 1,3,4,5,6-pentakisphosphate(10-) + phosphate | cytosol | - | WP_001132955.1 or BAE69_RS16745 | -
Phosphatidylinositol-3,4,5-trisphosphate 3-phosphohydrolase | H2O + 1-phosphatidyl-1D-myo-inositol 3,4,5-trisphosphate(7-) <=> phosphatidylinositol 4,5-bisphosphate + phosphate | cytosol | - | WP_000491522.1 | -
ATP:1-phosphatidyl-1D-myo-inositol-4-phosphate 5-phosphotransferase | ATP + 1-phosphatidyl-1D-myo-inositol 4-phosphate(3-) <=> ADP + H+ + phosphatidylinositol 4,5-bisphosphate | cytosol | - | WP_000818618.1 or WP_000193393.1 | -

Genes: BAE69_RS15745, WP_000589423.1, BAE69_RS21800, WP_000570540.1, BAE69_RS05940, WP_001132955.1, BAE69_RS16745, WP_000491522.1, WP_000818618.1, WP_000193393.1

Subsystem: Inositol phosphate metabolism